Glyoxylate and dicarboxylate metabolism in Mycobacterium avium subsp paratuberculosis S5
Subsystem of AGORA2 Mycobacterium avium subsp paratuberculosis S5, a genome-scale metabolic model of Mycobacterium avium subsp paratuberculosis S5, version 2.01. It holds 14 reactions and 39 genes.
Reactions are grouped by the subsystem they have in other AGORA2 strains.

- 2-Hydroxy-3-oxoadipate + Carbon dioxide ⇌ 2-Oxoglutarate + glyoxylate + proton in the cytoplasm. 2-Hydroxy-3-oxoadipate glyoxylate-lyase (carboxylating), encoded by D522_RS21195.
- glyoxylate + Water + Nicotinamide adenine dinucleotide → 2 proton + Nicotinamide adenine dinucleotide - reduced + oxalate(2-) in the cytoplasm. Glyoxylate Oxidase, encoded by WP_003875944.1 or WP_003873756.1 or D522_RS19350 or D522_RS03230 or D522_RS12710 or WP_003874510.1 or D522_RS14725 or WP_031350714.1 or WP_003875945.1 or D522_RS05300 or D522_RS12025 or D522_RS12705 or WP_003875763.1 or WP_003878690.1 or WP_010948959.1 or D522_RS04310 or WP_003875492.1 or D522_RS18620 or D522_RS20695.
- Coenzyme A + glyoxylate + Nicotinamide adenine dinucleotide phosphate ⇌ Nicotinamide adenine dinucleotide phosphate - reduced + oxalyl-CoA in the cytoplasm. Glyoxylate:NADP+ oxidoreductase (CoA-oxalylating), encoded by WP_003874056.1 or WP_050557137.1.
- Coenzyme A + proton + L-malate ⇌ Acetyl-CoA + glyoxylate + Water in the cytoplasm. Glyoxylate synthase, reversible (EC 2.3.3.9), encoded by 1247747.5.1992_45.peg.
- Formate + Nicotinamide adenine dinucleotide → Carbon dioxide + Nicotinamide adenine dinucleotide - reduced in the cytoplasm. Formate Dehydrogenase (EC 1.2.1.2), encoded by D522_RS02070 or D522_RS02060 or D522_RS02075 or D522_RS19445 or D522_RS15705.
- Carbon dioxide + glycolaldehyde → proton + 3-hydroxypyruvate in the cytoplasm. Glycoaldehyde:CO2 ligase (EC 4.1.1.40), encoded by D522_RS03985 or WP_009974886.1 or WP_003879295.1 or WP_003876001.1 or D522_RS14720.
- 2-phosphonatoglycolate(3-) + Water → glycolate + hydrogenphosphate in the cytoplasm. Phosphoglycolate Phosphatase (EC 3.1.3.18), encoded by D522_RS11505.
- glycolate + O2 → glyoxylate + Hydrogen peroxide in the cytoplasm. Glycolate oxidase (EC 1.1.3.15), encoded by unknown gene and D522_RS13315.
- glycolate + Ubiquinone-8 → glyoxylate + Ubiquinol-8 in the cytoplasm. Glycolate oxidase (EC 1.1.3.15), encoded by unknown gene and D522_RS13315 and unknown gene.
- glycolate + Menaquinone 8 → glyoxylate + Menaquinol 8 in the cytoplasm. Glycolate oxidase (EC 1.1.3.15), encoded by unknown genes and D522_RS13315.
- 2-Demethylmenaquinone 8 + glycolate → 2-Demethylmenaquinol 8 + glyoxylate in the cytoplasm. Glycolate oxidase (EC 1.1.3.15), encoded by unknown gene and D522_RS13315 and unknown gene.
- trans-2,3-Epoxysuccinate + Water ⇌ meso-Tartrate in the cytoplasm. trans-2,3-Epoxysuccinate hydrolase, encoded by WP_003875205.1 or D522_RS15100.
- 2-Hydroxy-3-oxopropanoate + proton + Nicotinamide adenine dinucleotide - reduced → D-glycerate + Nicotinamide adenine dinucleotide in the cytoplasm. tartronate semialdehyde reductase irreversible, encoded by D522_RS03915 or D522_RS03980 or D522_RS03915 or D522_RS03980.
- 2-Hydroxy-3-oxopropanoate + proton + Nicotinamide adenine dinucleotide phosphate - reduced ⇌ D-glycerate + Nicotinamide adenine dinucleotide phosphate in the cytoplasm. tartronate semialdehyde reductase, NADP (EC 1.1.1.60), encoded by D522_RS03915 or D522_RS03980 or D522_RS03915 or D522_RS03980.

Genes: D522_RS21195, D522_RS02070, D522_RS02060, D522_RS02075, D522_RS19445, D522_RS15705, D522_RS03985, WP_009974886.1, WP_003879295.1, WP_003876001.1, D522_RS14720, WP_003875944.1, WP_003873756.1, D522_RS19350, D522_RS03230, D522_RS12710, WP_003874510.1, D522_RS14725, WP_031350714.1, WP_003875945.1, D522_RS05300, D522_RS12025, D522_RS12705, WP_003875763.1, WP_003878690.1, WP_010948959.1, D522_RS04310, WP_003875492.1, D522_RS18620, D522_RS20695, WP_003874056.1, WP_050557137.1, 1247747.5.1992_45.peg, D522_RS13315, D522_RS11505, WP_003875205.1, D522_RS15100, D522_RS03915, D522_RS03980